One subsystem of 333849.47 (emmamglass/PATHGENN), a genome-scale metabolic model of Enterococcus faecium DO: 4 reactions and 7 genes.
The model file names no subsystems; reactions are grouped by the subsystem or pathway that their identifiers have in BiGG, VMH, KEGG or MetaCyc, so a group may be only a fragment of its pathway.
Identifiers like dex:HWD60_13890 are KEGG genes, often of other species, which seem to stand in for this genome's matching genes.

1. 3-Hydroxypropionyl-CoA hydro-lyase, EC 4.2.1.116, 4.2.1.17
   3-Hydroxypropanoyl-CoA ⇌ H2O + Acrylyl-CoA  (cytosol)
   Genes: dex:HWD60_13890

2. L-Aspartate 1-Carboxy-Lyase (Beta-Alanine-Forming), EC 4.1.1.11, 4.1.1.15
   L-Aspartate + H+ → beta-Alanine + CO2  (cytosol)
   Genes: mme:Marme_2120 or efu:HMPREF0351_10261 or vni:VIBNI_A2557 or efu:HMPREF0351_12940

3. Pantoate:Beta-Alanine Ligase (Amp-Forming), EC 6.3.2.1
   ATP + beta-Alanine + Pantoate → PPi + AMP + 2 H+ + PAN  (cytosol)
   Genes: efl:EF62_2224

4. Malonyl-CoA Decarboxylase, EC 4.1.1.9
   H+ + Malonyl-CoA → CO2 + Acetyl-CoA  (cytosol)
   Genes: sme:SMa0151

Subsystem: beta-Alanine metabolism